One subsystem of iG2583_1286 (pascalaldo/bigg_models_data), a genome-scale metabolic model of an organism or community that the file does not name: 248 reactions and 26 genes (part 1 of 2).
The model file names no subsystems; reactions are grouped by the subsystem or pathway that their identifiers have in BiGG, VMH, KEGG or MetaCyc, so a group may be only a fragment of its pathway.

1. acyl-(acyl carrier protein):phosphate acyltransferase (C12:0)
   Dodecanoyl-ACP (n-C12:0ACP) + H+ + Phosphate => acyl carrier protein + Dodecanoly-phosphate (n-C12:0)  (cytosol)
   Genes: G2583_1354 and G2583_1350

2. acyl-phosphate:glycerol-3-phosphate acyltransferase (C12:0)
   Dodecanoly-phosphate (n-C12:0) + Glycerol 3-phosphate => 1-dodecanoyl-sn-glycerol 3-phosphate + H+ + Phosphate  (cytosol)
   Genes: G2583_3783

3. 1-tetradecanoyl-sn-glycerol 3-phosphate O-acyltransferase (n-C12:0), EC 2.3.1.51
   1-dodecanoyl-sn-glycerol 3-phosphate + Dodecanoyl-ACP (n-C12:0ACP) => acyl carrier protein + 1,2-didodecanoyl-sn-glycerol 3-phosphate  (cytosol)
   Genes: G2583_3741

4. CDP-diacylglycerol synthetase (n-C12:0), EC 2.7.7.41
   CTP + H+ + 1,2-didodecanoyl-sn-glycerol 3-phosphate => CDP-1,2-didodecanoylglycerol + Diphosphate  (cytosol)
   Genes: G2583_0178

5. CDP-Diacylglycerol pyrophostatase (n-C12:0), EC 3.6.1.26
   CDP-1,2-didodecanoylglycerol + H2O => CMP + 2 H+ + 1,2-didodecanoyl-sn-glycerol 3-phosphate  (cytosol)
   Genes: G2583_4723

6. Phosphatidate phosphatase (n-C12:0)
   H2O + 1,2-didodecanoyl-sn-glycerol 3-phosphate => 1,2-Diacyl-sn-glycerol (didodecanoyl, n-C12:0) + Phosphate  (cytosol)
   Genes: G2583_1619

7. diacylglycerol kinase (n-C12:0)
   1,2-Diacyl-sn-glycerol (didodecanoyl, n-C12:0) + ATP => ADP + H+ + 1,2-didodecanoyl-sn-glycerol 3-phosphate  (cytosol)
   Genes: G2583_4867

8. Phosphatidylglycerol synthase (n-C12:0), EC 2.7.8.5
   CDP-1,2-didodecanoylglycerol + Glycerol 3-phosphate => CMP + H+ + Phosphatidylglycerophosphate (didodecanoyl, n-C12:0)  (cytosol)
   Genes: G2583_2363

9. phosphatidylglycerol phosphate phosphatase (n-C14:0), EC 3.1.3.27
   H2O + Phosphatidylglycerophosphate (didodecanoyl, n-C12:0) => Phosphatidylglycerol (didodecanoyl, n-C12:0) + Phosphate  (cytosol)
   Genes: G2583_1619 or G2583_0529

10. Lysophospholipase L2 (acyltransferase, 2-acyl-glycerophosphoethanolamine, n-C12:0)
   2-Acyl-sn-glycero-3-phosphoethanolamine (n-C12:0) + Phosphatidylglycerol (didodecanoyl, n-C12:0) => acyl phosphatidylglycerol (n-C12:0) + sn-Glycero-3-phosphoethanolamine  (cytosol)
   Genes: G2583_4625

11. Glycerophosphodiester phosphodiesterase (Glycerophosphoethanolamine), EC 3.1.4.2, 3.1.4.46
   sn-Glycero-3-phosphoethanolamine + H2O => Ethanolamine + Glycerol 3-phosphate + H+  (cytosol)
   Genes: G2583_4149

12. acyl-phosphate:glycerol-3-phosphate acyltransferase (C14:0)
   Glycerol 3-phosphate + Tetradecanoyl-phosphate (n-C14:0) => 1-tetradecanoyl-sn-glycerol 3-phosphate + H+ + Phosphate  (cytosol)
   Genes: G2583_3783

13. 1-tetradecanoyl-sn-glycerol 3-phosphate O-acyltransferase (n-C14:0), EC 2.3.1.51
   1-tetradecanoyl-sn-glycerol 3-phosphate + Myristoyl-ACP (n-C14:0ACP) => acyl carrier protein + 1,2-ditetradecanoyl-sn-glycerol 3-phosphate  (cytosol)
   Genes: G2583_3741

14. CDP-diacylglycerol synthetase (n-C14:0), EC 2.7.7.41
   CTP + H+ + 1,2-ditetradecanoyl-sn-glycerol 3-phosphate => CDP-1,2-ditetradecanoylglycerol + Diphosphate  (cytosol)
   Genes: G2583_0178

15. CDP-Diacylglycerol pyrophostatase (n-C14:0), EC 3.6.1.26
   CDP-1,2-ditetradecanoylglycerol + H2O => CMP + 2 H+ + 1,2-ditetradecanoyl-sn-glycerol 3-phosphate  (cytosol)
   Genes: G2583_4723

16. Phosphatidate phosphatase (n-C14:0)
   H2O + 1,2-ditetradecanoyl-sn-glycerol 3-phosphate => 1,2-Diacyl-sn-glycerol (ditetradecanoyl, n-C14:0) + Phosphate  (cytosol)
   Genes: G2583_1619

17. diacylglycerol kinase (n-C14:0)
   1,2-Diacyl-sn-glycerol (ditetradecanoyl, n-C14:0) + ATP => ADP + H+ + 1,2-ditetradecanoyl-sn-glycerol 3-phosphate  (cytosol)
   Genes: G2583_4867

18. Phosphatidylglycerol synthase (n-C14:0)
   CDP-1,2-ditetradecanoylglycerol + Glycerol 3-phosphate => CMP + H+ + Phosphatidylglycerophosphate (ditetradecanoyl, n-C14:0)  (cytosol)
   Genes: G2583_2363

19. phosphatidylglycerol phosphate phosphatase (n-C14:0)
   H2O + Phosphatidylglycerophosphate (ditetradecanoyl, n-C14:0) => Phosphatidylglycerol (ditetradecanoyl, n-C14:0) + Phosphate  (cytosol)
   Genes: G2583_1619 or G2583_0529

20. Lysophospholipase L2 (acyltransferase, 2-acyl-glycerophosphoethanolamine, n-C14:0)
   2-Acyl-sn-glycero-3-phosphoethanolamine (n-C14:0) + Phosphatidylglycerol (ditetradecanoyl, n-C14:0) => acyl phosphatidylglycerol (n-C14:0) + sn-Glycero-3-phosphoethanolamine  (cytosol)
   Genes: G2583_4625

21. Lysophospholipase L2 (acyltransferase, 2-acyl-glycerophosphoglycerol, n-C14:0)
   2-Acyl-sn-glycero-3-phosphoglycerol (n-C14:0) + Phosphatidylglycerol (ditetradecanoyl, n-C14:0) => acyl phosphatidylglycerol (n-C14:0) + Glycerophosphoglycerol  (cytosol)
   Genes: G2583_4625

22. Glycerophosphodiester phosphodiesterase (Glycerophosphoglycerol), EC 3.1.4.46
   Glycerophosphoglycerol + H2O => Glycerol 3-phosphate + Glycerol + H+  (cytosol)
   Genes: G2583_4149

23. acyl-phosphate:glycerol-3-phosphate acyltransferase (C14:1)
   Glycerol 3-phosphate + Tetradecanoyl-phosphate (n-C14:1) => 1-tetradec-7-enoyl-sn-glycerol 3-phosphate + H+ + Phosphate  (cytosol)
   Genes: G2583_3783

24. 1-tetradec-7-enoyl-sn-glycerol 3-phosphate O-acyltransferase (n-C14:1), EC 2.3.1.51
   1-tetradec-7-enoyl-sn-glycerol 3-phosphate + cis-tetradec-7-enoyl-[acyl-carrier protein] (n-C14:1) => acyl carrier protein + 1,2-ditetradec-7-enoyl-sn-glycerol 3-phosphate  (cytosol)
   Genes: G2583_3741

25. CDP-diacylglycerol synthetase (n-C14:1), EC 2.7.7.41
   CTP + H+ + 1,2-ditetradec-7-enoyl-sn-glycerol 3-phosphate => CDP-1,2-ditetradec-7-enoylglycerol + Diphosphate  (cytosol)
   Genes: G2583_0178

26. CDP-Diacylglycerol pyrophostatase (n-C14:1), EC 3.6.1.26
   CDP-1,2-ditetradec-7-enoylglycerol + H2O => CMP + 2 H+ + 1,2-ditetradec-7-enoyl-sn-glycerol 3-phosphate  (cytosol)
   Genes: G2583_4723

27. Phosphatidate phosphatase (n-C14:1)
   H2O + 1,2-ditetradec-7-enoyl-sn-glycerol 3-phosphate => 1,2-Diacyl-sn-glycerol (ditetradec-7-enoyl, n-C14:1) + Phosphate  (cytosol)
   Genes: G2583_1619

28. diacylglycerol kinase (n-C14:1)
   1,2-Diacyl-sn-glycerol (ditetradec-7-enoyl, n-C14:1) + ATP => ADP + H+ + 1,2-ditetradec-7-enoyl-sn-glycerol 3-phosphate  (cytosol)
   Genes: G2583_4867

29. Phosphatidylglycerol synthase (n-C14:1)
   CDP-1,2-ditetradec-7-enoylglycerol + Glycerol 3-phosphate => CMP + H+ + Phosphatidylglycerophosphate (ditetradec-7-enoyl, n-C14:1)  (cytosol)
   Genes: G2583_2363

30. phosphatidylglycerol phosphate phosphatase (n-C14:1)
   H2O + Phosphatidylglycerophosphate (ditetradec-7-enoyl, n-C14:1) => Phosphatidylglycerol (ditetradec-7-enoyl, n-C14:1) + Phosphate  (cytosol)
   Genes: G2583_1619 or G2583_0529

31. Lysophospholipase L2 (acyltransferase, 2-acyl-glycerophosphoethanolamine, n-C14:1)
   2-Acyl-sn-glycero-3-phosphoethanolamine (n-C14:1) + Phosphatidylglycerol (ditetradec-7-enoyl, n-C14:1) => acyl phosphatidylglycerol (n-C14:1) + sn-Glycero-3-phosphoethanolamine  (cytosol)
   Genes: G2583_4625

32. Lysophospholipase L2 (acyltransferase, 2-acyl-glycerophosphoglycerol, n-C14:1)
   2-Acyl-sn-glycero-3-phosphoglycerol (n-C14:1) + Phosphatidylglycerol (ditetradec-7-enoyl, n-C14:1) => acyl phosphatidylglycerol (n-C14:1) + Glycerophosphoglycerol  (cytosol)
   Genes: G2583_4625

33. Phosphatidylserine syntase (n-C14:1)
   CDP-1,2-ditetradec-7-enoylglycerol + L-Serine => CMP + H+ + phosphatidylserine (ditetradec-7-enoyl, n-C14:1)  (cytosol)
   Genes: G2583_3168

34. Phosphatidylserine decarboxylase (n-C14:1)
   H+ + phosphatidylserine (ditetradec-7-enoyl, n-C14:1) => CO2 + phosphatidylethanolamine (ditetradec-7-enoyl, n-C14:1)  (cytosol)
   Genes: G2583_4987

35. acyl-phosphate:glycerol-3-phosphate acyltransferase (C16:0)
   Glycerol 3-phosphate + Hexadecanoyl-phosphate (n-C16:0) => 1-hexadecanoyl-sn-glycerol 3-phosphate + H+ + Phosphate  (cytosol)
   Genes: G2583_3783

36. 1-hexadecanoyl-sn-glycerol 3-phosphate O-acyltransferase (n-C16:0), EC 2.3.1.51
   1-hexadecanoyl-sn-glycerol 3-phosphate + Palmitoyl-ACP (n-C16:0ACP) => acyl carrier protein + 1,2-dihexadecanoyl-sn-glycerol 3-phosphate  (cytosol)
   Genes: G2583_3741

37. CDP-diacylglycerol synthetase (n-C16:0), EC 2.7.7.41
   CTP + H+ + 1,2-dihexadecanoyl-sn-glycerol 3-phosphate => CDP-1,2-dihexadecanoylglycerol + Diphosphate  (cytosol)
   Genes: G2583_0178

38. CDP-Diacylglycerol pyrophostatase (n-C16:0), EC 3.6.1.26
   CDP-1,2-dihexadecanoylglycerol + H2O => CMP + 2 H+ + 1,2-dihexadecanoyl-sn-glycerol 3-phosphate  (cytosol)
   Genes: G2583_4723

39. Phosphatidate phosphatase (n-C16:0), EC 3.1.3.4
   H2O + 1,2-dihexadecanoyl-sn-glycerol 3-phosphate => 1,2-Diacyl-sn-glycerol (dihexadecanoyl, n-C16:0) + Phosphate  (cytosol)
   Genes: G2583_1619

40. diacylglycerol kinase (n-C16:0), EC 2.7.1.107
   1,2-Diacyl-sn-glycerol (dihexadecanoyl, n-C16:0) + ATP => ADP + H+ + 1,2-dihexadecanoyl-sn-glycerol 3-phosphate  (cytosol)
   Genes: G2583_4867

41. Phosphatidylglycerol synthase (n-C16:0), EC 2.7.8.5
   CDP-1,2-dihexadecanoylglycerol + Glycerol 3-phosphate => CMP + H+ + Phosphatidylglycerophosphate (dihexadecanoyl, n-C16:0)  (cytosol)
   Genes: G2583_2363

42. phosphatidylglycerol phosphate phosphatase (n-C16:0), EC 3.1.3.27
   H2O + Phosphatidylglycerophosphate (dihexadecanoyl, n-C16:0) => Phosphatidylglycerol (dihexadecanoyl, n-C16:0) + Phosphate  (cytosol)
   Genes: G2583_0529 or G2583_1619

43. Lysophospholipase L2 (acyltransferase, 2-acyl-glycerophosphoethanolamine, n-C16:0)
   2-Acyl-sn-glycero-3-phosphoethanolamine (n-C16:0) + Phosphatidylglycerol (dihexadecanoyl, n-C16:0) => acyl phosphatidylglycerol (n-C16:0) + sn-Glycero-3-phosphoethanolamine  (cytosol)
   Genes: G2583_4625

44. Lysophospholipase L2 (acyltransferase, 2-acyl-glycerophosphoglycerol, n-C16:0)
   2-Acyl-sn-glycero-3-phosphoglycerol (n-C16:0) + Phosphatidylglycerol (dihexadecanoyl, n-C16:0) => acyl phosphatidylglycerol (n-C16:0) + Glycerophosphoglycerol  (cytosol)
   Genes: G2583_4625

45. Phosphatidylserine syntase (n-C16:0), EC 2.7.8.8
   CDP-1,2-dihexadecanoylglycerol + L-Serine => CMP + H+ + phosphatidylserine (dihexadecanoyl, n-C16:0)  (cytosol)
   Genes: G2583_3168

46. Phosphatidylserine decarboxylase (n-C16:0), EC 4.1.1.65
   H+ + phosphatidylserine (dihexadecanoyl, n-C16:0) => CO2 + phosphatidylethanolamine (dihexadecanoyl, n-C16:0)  (cytosol)
   Genes: G2583_4987

47. acyl-phosphate:glycerol-3-phosphate acyltransferase (C16:1)
   Glycerol 3-phosphate + Hexadecanoyl-phosphate (n-C16:1) => 1-hexadec-9-enoyl-sn-glycerol 3-phosphate + H+ + Phosphate  (cytosol)
   Genes: G2583_3783

48. 1-hexadec-7-enoyl-sn-glycerol 3-phosphate O-acyltransferase (n-C16:1), EC 2.3.1.51
   1-hexadec-9-enoyl-sn-glycerol 3-phosphate + cis-hexadec-9-enoyl-[acyl-carrier protein] (n-C16:1) => acyl carrier protein + 1,2-dihexadec-9-enoyl-sn-glycerol 3-phosphate  (cytosol)
   Genes: G2583_3741

49. CDP-diacylglycerol synthetase (n-C16:1), EC 2.7.7.41
   CTP + H+ + 1,2-dihexadec-9-enoyl-sn-glycerol 3-phosphate => CDP-1,2-dihexadec-9-enoylglycerol + Diphosphate  (cytosol)
   Genes: G2583_0178

50. CDP-Diacylglycerol pyrophostatase (n-C16:1), EC 3.6.1.26
   CDP-1,2-dihexadec-9-enoylglycerol + H2O => CMP + 2 H+ + 1,2-dihexadec-9-enoyl-sn-glycerol 3-phosphate  (cytosol)
   Genes: G2583_4723

51. Phosphatidate phosphatase (n-C16:1)
   H2O + 1,2-dihexadec-9-enoyl-sn-glycerol 3-phosphate => 1,2-Diacyl-sn-glycerol (dihexadec-9-enoyl, n-C16:1) + Phosphate  (cytosol)
   Genes: G2583_1619

52. diacylglycerol kinase (n-C16:1)
   1,2-Diacyl-sn-glycerol (dihexadec-9-enoyl, n-C16:1) + ATP => ADP + H+ + 1,2-dihexadec-9-enoyl-sn-glycerol 3-phosphate  (cytosol)
   Genes: G2583_4867

53. Phosphatidylglycerol synthase (n-C16:1), EC 2.7.8.5
   CDP-1,2-dihexadec-9-enoylglycerol + Glycerol 3-phosphate => CMP + H+ + Phosphatidylglycerophosphate (dihexadec-9-enoyl, n-C16:1)  (cytosol)
   Genes: G2583_2363

54. phosphatidylglycerol phosphate phosphatase (n-C16:1), EC 3.1.3.27
   H2O + Phosphatidylglycerophosphate (dihexadec-9-enoyl, n-C16:1) => Phosphatidylglycerol (dihexadec-9-enoyl, n-C16:1) + Phosphate  (cytosol)
   Genes: G2583_1619 or G2583_0529

55. cyclopropane fatty acid synthase (Phosphatidylglycerol, n-C16:0), EC 2.1.1.79
   2 S-Adenosyl-L-methionine + Phosphatidylglycerol (dihexadec-9-enoyl, n-C16:1) => 2 S-Adenosyl-L-homocysteine + cyclopropane phosphatidylglycerol (dihexadec-9,10-cyclo-anoyl, n-C16:0 cyclo) + 2 H+  (cytosol)
   Genes: G2583_2056

56. Lysophospholipase L2 (acyltransferase, 2-acyl-glycerophosphoethanolamine, n-C16:1)
   2-Acyl-sn-glycero-3-phosphoethanolamine (n-C16:1) + Phosphatidylglycerol (dihexadec-9-enoyl, n-C16:1) => acyl phosphatidylglycerol (n-C16:1) + sn-Glycero-3-phosphoethanolamine  (cytosol)
   Genes: G2583_4625

57. Lysophospholipase L2 (acyltransferase, 2-acyl-glycerophosphoglycerol, n-C16:1)
   2-Acyl-sn-glycero-3-phosphoglycerol (n-C16:1) + Phosphatidylglycerol (dihexadec-9-enoyl, n-C16:1) => acyl phosphatidylglycerol (n-C16:1) + Glycerophosphoglycerol  (cytosol)
   Genes: G2583_4625

58. Phosphatidylserine syntase (n-C16:1), EC 2.7.8.8
   CDP-1,2-dihexadec-9-enoylglycerol + L-Serine => CMP + H+ + phosphatidylserine (dihexadec-9-enoyl, n-C16:1)  (cytosol)
   Genes: G2583_3168

59. Phosphatidylserine decarboxylase (n-C16:1), EC 4.1.1.65
   H+ + phosphatidylserine (dihexadec-9-enoyl, n-C16:1) => CO2 + phosphatidylethanolamine (dihexadec-9enoyl, n-C16:1)  (cytosol)
   Genes: G2583_4987

60. cyclopropane fatty acid synthase (Phosphatidylethanolamine, n-C16:0), EC 2.1.1.79
   2 S-Adenosyl-L-methionine + phosphatidylethanolamine (dihexadec-9enoyl, n-C16:1) => 2 S-Adenosyl-L-homocysteine + cyclopropane phosphatidylethanolamine (dihexadec-9,10-cyclo-anoyl, n-C16:0 cyclo) + 2 H+  (cytosol)
   Genes: G2583_2056

61. acyl-phosphate:glycerol-3-phosphate acyltransferase (C18:0)
   Glycerol 3-phosphate + Octadecanoyl-phosphate (n-C18:0) => 1-octadecanoyl-sn-glycerol 3-phosphate + H+ + Phosphate  (cytosol)
   Genes: G2583_3783

62. 1-octadecanoyl-sn-glycerol 3-phosphate O-acyltransferase (n-C18:0), EC 2.3.1.51
   1-octadecanoyl-sn-glycerol 3-phosphate + Octadecanoyl-ACP (n-C18:0ACP) => acyl carrier protein + 1,2-dioctadecanoyl-sn-glycerol 3-phosphate  (cytosol)
   Genes: G2583_3741

63. CDP-diacylglycerol synthetase (n-C18:0), EC 2.7.7.41
   CTP + H+ + 1,2-dioctadecanoyl-sn-glycerol 3-phosphate => CDP-1,2-dioctadecanoylglycerol + Diphosphate  (cytosol)
   Genes: G2583_0178

64. CDP-Diacylglycerol pyrophostatase (n-C18:0), EC 3.6.1.26
   CDP-1,2-dioctadecanoylglycerol + H2O => CMP + 2 H+ + 1,2-dioctadecanoyl-sn-glycerol 3-phosphate  (cytosol)
   Genes: G2583_4723

65. Phosphatidate phosphatase (n-C18:0)
   H2O + 1,2-dioctadecanoyl-sn-glycerol 3-phosphate => 1,2-Diacyl-sn-glycerol (dioctadecanoyl, n-C18:0) + Phosphate  (cytosol)
   Genes: G2583_1619

66. diacylglycerol kinase (n-C18:0)
   1,2-Diacyl-sn-glycerol (dioctadecanoyl, n-C18:0) + ATP => ADP + H+ + 1,2-dioctadecanoyl-sn-glycerol 3-phosphate  (cytosol)
   Genes: G2583_4867

67. Phosphatidylglycerol synthase (n-C18:0), EC 2.7.8.5
   CDP-1,2-dioctadecanoylglycerol + Glycerol 3-phosphate => CMP + H+ + Phosphatidylglycerophosphate (dioctadecanoyl, n-C18:0)  (cytosol)
   Genes: G2583_2363

68. phosphatidylglycerol phosphate phosphatase (n-C18:0), EC 3.1.3.27
   H2O + Phosphatidylglycerophosphate (dioctadecanoyl, n-C18:0) => Phosphatidylglycerol (dioctadecanoyl, n-C18:0) + Phosphate  (cytosol)
   Genes: G2583_0529 or G2583_1619

69. Lysophospholipase L2 (acyltransferase, 2-acyl-glycerophosphoethanolamine, n-C18:0)
   2-Acyl-sn-glycero-3-phosphoethanolamine (n-C18:0) + Phosphatidylglycerol (dioctadecanoyl, n-C18:0) => acyl phosphatidylglycerol (n-C18:0) + sn-Glycero-3-phosphoethanolamine  (cytosol)
   Genes: G2583_4625

70. Lysophospholipase L2 (acyltransferase, 2-acyl-glycerophosphoglycerol, n-C18:0)
   2-Acyl-sn-glycero-3-phosphoglycerol (n-C18:0) + Phosphatidylglycerol (dioctadecanoyl, n-C18:0) => acyl phosphatidylglycerol (n-C18:0) + Glycerophosphoglycerol  (cytosol)
   Genes: G2583_4625

71. Phosphatidylserine syntase (n-C18:0), EC 2.7.8.8
   CDP-1,2-dioctadecanoylglycerol + L-Serine => CMP + H+ + phosphatidylserine (dioctadecanoyl, n-C18:0)  (cytosol)
   Genes: G2583_3168

72. Phosphatidylserine decarboxylase (n-C18:0), EC 4.1.1.65
   H+ + phosphatidylserine (dioctadecanoyl, n-C18:0) => CO2 + phosphatidylethanolamine (dioctadecanoyl, n-C18:0)  (cytosol)
   Genes: G2583_4987

73. acyl-phosphate:glycerol-3-phosphate acyltransferase (C18:1)
   Glycerol 3-phosphate + Octadecanoyl-phosphate (n-C18:1) => 1-octadec-11-enoyl-sn-glycerol 3-phosphate + H+ + Phosphate  (cytosol)
   Genes: G2583_3783

74. 1-octadec-7-enoyl-sn-glycerol 3-phosphate O-acyltransferase (n-C18:1), EC 2.3.1.51
   1-octadec-11-enoyl-sn-glycerol 3-phosphate + cis-octadec-11-enoyl-[acyl-carrier protein] (n-C18:1) => acyl carrier protein + 1,2-dioctadec-11-enoyl-sn-glycerol 3-phosphate  (cytosol)
   Genes: G2583_3741

75. CDP-diacylglycerol synthetase (n-C18:1), EC 2.7.7.41
   CTP + H+ + 1,2-dioctadec-11-enoyl-sn-glycerol 3-phosphate => CDP-1,2-dioctadec-11-enoylglycerol + Diphosphate  (cytosol)
   Genes: G2583_0178

76. CDP-Diacylglycerol pyrophostatase (n-C18:1), EC 3.6.1.26
   CDP-1,2-dioctadec-11-enoylglycerol + H2O => CMP + 2 H+ + 1,2-dioctadec-11-enoyl-sn-glycerol 3-phosphate  (cytosol)
   Genes: G2583_4723

77. Phosphatidate phosphatase (n-C18:1)
   H2O + 1,2-dioctadec-11-enoyl-sn-glycerol 3-phosphate => 1,2-Diacyl-sn-glycerol (dioctadec-11-enoyl, n-C18:1) + Phosphate  (cytosol)
   Genes: G2583_1619

78. diacylglycerol kinase (n-C18:1)
   1,2-Diacyl-sn-glycerol (dioctadec-11-enoyl, n-C18:1) + ATP => ADP + H+ + 1,2-dioctadec-11-enoyl-sn-glycerol 3-phosphate  (cytosol)
   Genes: G2583_4867

79. Phosphatidylglycerol synthase (n-C18:1), EC 2.7.8.5
   CDP-1,2-dioctadec-11-enoylglycerol + Glycerol 3-phosphate => CMP + H+ + Phosphatidylglycerophosphate (dioctadec-11-enoyl, n-C18:1)  (cytosol)
   Genes: G2583_2363

80. phosphatidylglycerol phosphate phosphatase (n-C18:1), EC 3.1.3.27
   H2O + Phosphatidylglycerophosphate (dioctadec-11-enoyl, n-C18:1) => Phosphatidylglycerol (dioctadec-11-enoyl, n-C18:1) + Phosphate  (cytosol)
   Genes: G2583_1619 or G2583_0529

81. cyclopropane fatty acid synthase (Phosphatidylglycerol, n-C18:0), EC 2.1.1.79
   2 S-Adenosyl-L-methionine + Phosphatidylglycerol (dioctadec-11-enoyl, n-C18:1) => 2 S-Adenosyl-L-homocysteine + cyclopropane phosphatidylglycerol (dioctadec-11,12-cyclo-anoyl, n-C18:0 cyclo) + 2 H+  (cytosol)
   Genes: G2583_2056

82. Lysophospholipase L2 (acyltransferase, 2-acyl-glycerophosphoethanolamine, n-C18:1)
   2-Acyl-sn-glycero-3-phosphoethanolamine (n-C18:1) + Phosphatidylglycerol (dioctadec-11-enoyl, n-C18:1) => acyl phosphatidylglycerol (n-C18:1) + sn-Glycero-3-phosphoethanolamine  (cytosol)
   Genes: G2583_4625

83. Lysophospholipase L2 (acyltransferase, 2-acyl-glycerophosphoglycerol, n-C18:1)
   2-Acyl-sn-glycero-3-phosphoglycerol (n-C18:1) + Phosphatidylglycerol (dioctadec-11-enoyl, n-C18:1) => acyl phosphatidylglycerol (n-C18:1) + Glycerophosphoglycerol  (cytosol)
   Genes: G2583_4625

84. Phosphatidylserine syntase (n-C18:1), EC 2.7.8.8
   CDP-1,2-dioctadec-11-enoylglycerol + L-Serine => CMP + H+ + phosphatidylserine (dioctadec-11-enoyl, n-C18:1)  (cytosol)
   Genes: G2583_3168

85. Phosphatidylserine decarboxylase (n-C18:1), EC 4.1.1.65
   H+ + phosphatidylserine (dioctadec-11-enoyl, n-C18:1) => CO2 + phosphatidylethanolamine (dioctadec-11-enoyl, n-C18:1)  (cytosol)
   Genes: G2583_4987

86. cyclopropane fatty acid synthase (Phosphatidylethanolamine, n-C18:0), EC 2.1.1.79
   2 S-Adenosyl-L-methionine + phosphatidylethanolamine (dioctadec-11-enoyl, n-C18:1) => 2 S-Adenosyl-L-homocysteine + cyclopropane phosphatidylethanolamine (dioctadec-11,12-cyclo-anoyl, n-C18:0 cyclo) + 2 H+  (cytosol)
   Genes: G2583_2056

87. glycerol-3-phosphate acyltransferase (C12:0), EC 2.3.1.15
   Dodecanoyl-ACP (n-C12:0ACP) + Glycerol 3-phosphate => 1-dodecanoyl-sn-glycerol 3-phosphate + acyl carrier protein  (cytosol)
   Genes: G2583_1354 and G2583_4866

88. glycerol-3-phosphate acyltransferase (C14:0), EC 2.3.1.15
   Glycerol 3-phosphate + Myristoyl-ACP (n-C14:0ACP) => 1-tetradecanoyl-sn-glycerol 3-phosphate + acyl carrier protein  (cytosol)
   Genes: G2583_1354 and G2583_4866

89. glycerol-3-phosphate acyltransferase (C14:1), EC 2.3.1.15
   Glycerol 3-phosphate + cis-tetradec-7-enoyl-[acyl-carrier protein] (n-C14:1) => 1-tetradec-7-enoyl-sn-glycerol 3-phosphate + acyl carrier protein  (cytosol)
   Genes: G2583_1354 and G2583_4866

90. glycerol-3-phosphate acyltransferase (C16:0), EC 2.3.1.15
   Glycerol 3-phosphate + Palmitoyl-ACP (n-C16:0ACP) => 1-hexadecanoyl-sn-glycerol 3-phosphate + acyl carrier protein  (cytosol)
   Genes: G2583_1354 and G2583_4866

91. glycerol-3-phosphate acyltransferase (C16:1), EC 2.3.1.15
   Glycerol 3-phosphate + cis-hexadec-9-enoyl-[acyl-carrier protein] (n-C16:1) => 1-hexadec-9-enoyl-sn-glycerol 3-phosphate + acyl carrier protein  (cytosol)
   Genes: G2583_1354 and G2583_4866

92. glycerol-3-phosphate acyltransferase (C18:0), EC 2.3.1.15
   Glycerol 3-phosphate + Octadecanoyl-ACP (n-C18:0ACP) => 1-octadecanoyl-sn-glycerol 3-phosphate + acyl carrier protein  (cytosol)
   Genes: G2583_1354 and G2583_4866

93. glycerol-3-phosphate acyltransferase (C18:1), EC 2.3.1.15
   Glycerol 3-phosphate + cis-octadec-11-enoyl-[acyl-carrier protein] (n-C18:1) => 1-octadec-11-enoyl-sn-glycerol 3-phosphate + acyl carrier protein  (cytosol)
   Genes: G2583_1354 and G2583_4866

94. Phosphatidylserine syntase (n-C14:0)
   CDP-1,2-ditetradecanoylglycerol + L-Serine => CMP + H+ + phosphatidylserine (ditetradecanoyl, n-C14:0)  (cytosol)
   Genes: G2583_3168

95. Phosphatidylserine decarboxylase (n-C14:0)
   H+ + phosphatidylserine (ditetradecanoyl, n-C14:0) => CO2 + phosphatidylethanolamine (ditetradecanoyl, n-C14:0)  (cytosol)
   Genes: G2583_4987

96. Lysophospholipase L2 (acyltransferase, 2-acyl-glycerophosphoglycerol, n-C12:0)
   2-Acyl-sn-glycero-3-phosphoglycerol (n-C12:0) + Phosphatidylglycerol (didodecanoyl, n-C12:0) => acyl phosphatidylglycerol (n-C12:0) + Glycerophosphoglycerol  (cytosol)
   Genes: G2583_4625

97. Phosphatidylserine syntase (n-C12:0), EC 2.7.8.8
   CDP-1,2-didodecanoylglycerol + L-Serine => CMP + H+ + phosphatidylserine (didodecanoyl, n-C12:0)  (cytosol)
   Genes: G2583_3168

98. Phosphatidylserine decarboxylase (n-C12:0), EC 4.1.1.65
   H+ + phosphatidylserine (didodecanoyl, n-C12:0) => CO2 + phosphatidylethanolamine (didodecanoyl, n-C12:0)  (cytosol)
   Genes: G2583_4987

99. acylphosphatase (C12:0)
   Dodecanoly-phosphate (n-C12:0) + H2O => Dodecanoate (n-C12:0) + 2 H+ + Phosphate  (cytosol)
   Genes: G2583_1203

100. 2-acyl-glycerophospho-ethanolamine acyltransferase (n-C12:0)
   2-Acyl-sn-glycero-3-phosphoethanolamine (n-C12:0) + ATP + Dodecanoate (n-C12:0) => AMP + phosphatidylethanolamine (didodecanoyl, n-C12:0) + Diphosphate  (cytosol)
   Genes: G2583_3491

101. 2-acyl-glycerophospho-glycerol acyltransferase (n-C12:0)
   2-Acyl-sn-glycero-3-phosphoglycerol (n-C12:0) + ATP + Dodecanoate (n-C12:0) => AMP + Phosphatidylglycerol (didodecanoyl, n-C12:0) + Diphosphate  (cytosol)
   Genes: G2583_3491

102. acyl-(acyl carrier protein):phosphate acyltransferase (C14:0)
   H+ + Myristoyl-ACP (n-C14:0ACP) + Phosphate => acyl carrier protein + Tetradecanoyl-phosphate (n-C14:0)  (cytosol)
   Genes: G2583_1354 and G2583_1350

103. acylphosphatase (C14:0)
   H2O + Tetradecanoyl-phosphate (n-C14:0) => 2 H+ + Phosphate + tetradecanoate (n-C14:0)  (cytosol)
   Genes: G2583_1203

104. 2-acyl-glycerophospho-ethanolamine acyltransferase (n-C14:0)
   2-Acyl-sn-glycero-3-phosphoethanolamine (n-C14:0) + ATP + tetradecanoate (n-C14:0) => AMP + phosphatidylethanolamine (ditetradecanoyl, n-C14:0) + Diphosphate  (cytosol)
   Genes: G2583_3491

105. 2-acyl-glycerophospho-glycerol acyltransferase (n-C14:0)
   2-Acyl-sn-glycero-3-phosphoglycerol (n-C14:0) + ATP + tetradecanoate (n-C14:0) => AMP + Phosphatidylglycerol (ditetradecanoyl, n-C14:0) + Diphosphate  (cytosol)
   Genes: G2583_3491

106. acyl-(acyl carrier protein):phosphate acyltransferase (C14:1)
   H+ + Phosphate + cis-tetradec-7-enoyl-[acyl-carrier protein] (n-C14:1) => acyl carrier protein + Tetradecanoyl-phosphate (n-C14:1)  (cytosol)
   Genes: G2583_1354 and G2583_1350

107. acylphosphatase (C14:1)
   H2O + Tetradecanoyl-phosphate (n-C14:1) => 2 H+ + Phosphate + tetradecenoate (n-C14:1)  (cytosol)
   Genes: G2583_1203

108. 2-acyl-glycerophospho-ethanolamine acyltransferase (n-C14:1)
   2-Acyl-sn-glycero-3-phosphoethanolamine (n-C14:1) + ATP + tetradecenoate (n-C14:1) => AMP + phosphatidylethanolamine (ditetradec-7-enoyl, n-C14:1) + Diphosphate  (cytosol)
   Genes: G2583_3491

109. 2-acyl-glycerophospho-glycerol acyltransferase (n-C14:1)
   2-Acyl-sn-glycero-3-phosphoglycerol (n-C14:1) + ATP + tetradecenoate (n-C14:1) => AMP + Phosphatidylglycerol (ditetradec-7-enoyl, n-C14:1) + Diphosphate  (cytosol)
   Genes: G2583_3491

110. acyl-(acyl carrier protein):phosphate acyltransferase (C16:0)
   H+ + Palmitoyl-ACP (n-C16:0ACP) + Phosphate => acyl carrier protein + Hexadecanoyl-phosphate (n-C16:0)  (cytosol)
   Genes: G2583_1354 and G2583_1350

111. acylphosphatase (C16:0)
   H2O + Hexadecanoyl-phosphate (n-C16:0) => 2 H+ + Hexadecanoate (n-C16:0) + Phosphate  (cytosol)
   Genes: G2583_1203

112. 2-acyl-glycerophospho-ethanolamine acyltransferase (n-C16:0), EC 2.3.1.40
   2-Acyl-sn-glycero-3-phosphoethanolamine (n-C16:0) + ATP + Hexadecanoate (n-C16:0) => AMP + phosphatidylethanolamine (dihexadecanoyl, n-C16:0) + Diphosphate  (cytosol)
   Genes: G2583_3491

113. 2-acyl-glycerophospho-glycerol acyltransferase (n-C16:0)
   2-Acyl-sn-glycero-3-phosphoglycerol (n-C16:0) + ATP + Hexadecanoate (n-C16:0) => AMP + Phosphatidylglycerol (dihexadecanoyl, n-C16:0) + Diphosphate  (cytosol)
   Genes: G2583_3491

114. acyl-(acyl carrier protein):phosphate acyltransferase (C16:1)
   H+ + cis-hexadec-9-enoyl-[acyl-carrier protein] (n-C16:1) + Phosphate => acyl carrier protein + Hexadecanoyl-phosphate (n-C16:1)  (cytosol)
   Genes: G2583_1354 and G2583_1350

115. acylphosphatase (C16:1)
   H2O + Hexadecanoyl-phosphate (n-C16:1) => 2 H+ + Hexadecenoate (n-C16:1) + Phosphate  (cytosol)
   Genes: G2583_1203

116. 2-acyl-glycerophospho-ethanolamine acyltransferase (n-C16:1)
   2-Acyl-sn-glycero-3-phosphoethanolamine (n-C16:1) + ATP + Hexadecenoate (n-C16:1) => AMP + phosphatidylethanolamine (dihexadec-9enoyl, n-C16:1) + Diphosphate  (cytosol)
   Genes: G2583_3491

117. 2-acyl-glycerophospho-glycerol acyltransferase (n-C16:1)
   2-Acyl-sn-glycero-3-phosphoglycerol (n-C16:1) + ATP + Hexadecenoate (n-C16:1) => AMP + Phosphatidylglycerol (dihexadec-9-enoyl, n-C16:1) + Diphosphate  (cytosol)
   Genes: G2583_3491

118. acyl-(acyl carrier protein):phosphate acyltransferase (C18:0)
   H+ + Octadecanoyl-ACP (n-C18:0ACP) + Phosphate => acyl carrier protein + Octadecanoyl-phosphate (n-C18:0)  (cytosol)
   Genes: G2583_1354 and G2583_1350

119. acylphosphatase (C18:0)
   H2O + Octadecanoyl-phosphate (n-C18:0) => 2 H+ + octadecanoate (n-C18:0) + Phosphate  (cytosol)
   Genes: G2583_1203

120. 2-acyl-glycerophospho-ethanolamine acyltransferase (n-C18:0), EC 2.3.1.40
   2-Acyl-sn-glycero-3-phosphoethanolamine (n-C18:0) + ATP + octadecanoate (n-C18:0) => AMP + phosphatidylethanolamine (dioctadecanoyl, n-C18:0) + Diphosphate  (cytosol)
   Genes: G2583_3491

121. 2-acyl-glycerophospho-glycerol acyltransferase (n-C18:0)
   2-Acyl-sn-glycero-3-phosphoglycerol (n-C18:0) + ATP + octadecanoate (n-C18:0) => AMP + Phosphatidylglycerol (dioctadecanoyl, n-C18:0) + Diphosphate  (cytosol)
   Genes: G2583_3491

122. acyl-(acyl carrier protein):phosphate acyltransferase (C18:1)
   H+ + cis-octadec-11-enoyl-[acyl-carrier protein] (n-C18:1) + Phosphate => acyl carrier protein + Octadecanoyl-phosphate (n-C18:1)  (cytosol)
   Genes: G2583_1354 and G2583_1350

123. acylphosphatase (C18:1)
   H2O + Octadecanoyl-phosphate (n-C18:1) => 2 H+ + octadecenoate (n-C18:1) + Phosphate  (cytosol)
   Genes: G2583_1203

124. 2-acyl-glycerophospho-ethanolamine acyltransferase (n-C18:1)
   2-Acyl-sn-glycero-3-phosphoethanolamine (n-C18:1) + ATP + octadecenoate (n-C18:1) => AMP + phosphatidylethanolamine (dioctadec-11-enoyl, n-C18:1) + Diphosphate  (cytosol)
   Genes: G2583_3491

Subsystem: Glycerophospholipid metabolism